585531.7 (emmamglass/ProbioticsAndWomensHealth): Streptomycin biosynthesis
Organism: Aeromicrobium marinum DSM 15272
6 reactions and 11 genes.
The model file names no subsystems; reactions are grouped by the subsystem or pathway that their identifiers have in BiGG, VMH, KEGG or MetaCyc, so a group may be only a fragment of its pathway.
Gene identifiers with a prefix, such as kit:CFP65_5839, appear to be sequence matches in KEGG and can belong to other species.

- D-Glucose + ATP ⇌ D-glucose-6-phosphate + ADP + H+ in the cytosol. Hexokinase (EC 2.7.1.1, 2.7.1.2), encoded by kit:CFP65_5839 or aer:AERYTH_10660 or psim:KR76_11095.
- Glucose-1-phosphate + TTP ⇌ PPi + dTDPglucose in the cytosol. Dttp:Alpha-D-Glucose-1-Phosphate Thymidylyltransferase (EC 2.7.7.24), encoded by mlv:CVS47_00753 or xyl:ET495_09035.
- dTDPglucose → dTDP-4-oxo-6-deoxy-D-glucose + H2O in the cytosol. Dtdp-Glucose 4,6-Dehydratase (EC 4.2.1.46), encoded by hma:rrnAC2178 or mip:AXH82_12485.
- dTDP-4-oxo-L-rhamnose + NADPH + H+ ⇌ dTDP-rhamnose + NADP in the cytosol. Dtdp-4-Dehydrorhamnose Reductase (EC 1.1.1.133), encoded by aos:AXE84_07825.
- 6-O-phosphonato-alpha-D-glucopyranose → Inositol 3-phosphate in the cytosol. 1D-myo-inositol-3-phosphate lyase (isomerizing) (EC 5.5.1.4), encoded by aez:C3E78_17950.
- Inositol 3-phosphate + H2O → Phosphate + L-Inositol in the cytosol. Myo-Inositol-1(Or 4)-Monophosphatase (EC 3.1.3.25), encoded by aeb:C6I20_06155 or aer:AERYTH_08530.

Genes: kit:CFP65_5839, aer:AERYTH_10660, psim:KR76_11095, aeb:C6I20_06155, aer:AERYTH_08530, mlv:CVS47_00753, xyl:ET495_09035, aos:AXE84_07825, aez:C3E78_17950, hma:rrnAC2178, mip:AXH82_12485